Cysteine and methionine metabolism in Enterocloster lavalensis
Subsystem of 460384.0 (lanl/friendlyNets), a genome-scale metabolic model of Enterocloster lavalensis. It holds 15 reactions and 28 genes.
The model file names no subsystems; reactions are grouped by the subsystem or pathway that their identifiers have in BiGG, VMH, KEGG or MetaCyc, so a group may be only a fragment of its pathway.

- Acetyl-CoA + L-Serine -> CoA + O-Acetyl-L-serine in the cytosol. acetyl-CoA:L-serine O-acetyltransferase (EC 2.3.1.30), encoded by SEU19899.1.
- H2S + O-Acetyl-L-serine -> Acetate + L-Cysteine in the cytosol. O3-acetyl-L-serine:hydrogen-sulfide 2-amino-2-carboxyethyltransferase (EC 2.5.1.47, 2.5.1.65), encoded by SET53420.1.
- 2-Oxoglutarate + L-Cysteine <-> Mercaptopyruvate + L-Glutamate in the cytosol. L-Cysteine:2-oxoglutarate aminotransferase (EC 2.6.1.1, 2.6.1.3), encoded by SEU13053.1 or SET50937.1 or SET81718.1 or SET99305.1 or SET24728.1 or SET50771.1 or SET58329.1 or SET24151.1 or SET54991.1 or SEU12678.1 or SET58846.1 or SET50702.1 or SET90881.1.
- L-Cysteine + O-Succinyl-L-homoserine <-> (2R)-2-azaniumyl-4-{[(2R)-2-azaniumyl-2-carboxylatoethyl]sulfanyl}butanoate + Succinate + H+ in the cytosol. O-Succinyl-L-homoserine succinate-lyase (adding cysteine) (EC 2.5.1.48, 4.2.99.9), encoded by SEU20741.1 or SET77391.1 or SET49491.1 or SES95708.1.
- 5-Methylthioadenosine + H2O <-> Adenine + 5-Methylthio-D-ribose in the cytosol. Methylthioadenosine methylthioribohydrolase (EC 3.2.2.16, 3.2.2.9), encoded by (SET07997.1 or SEU08553.1) and (SET07997.1 or SEU08553.1).
- H2O + S-Adenosyl-homocysteine <-> Adenine + S-Ribosylhomocysteine in the cytosol. S-Adenosyl-L-homocysteine homocysteinylribohydrolase (EC 3.2.2.9), encoded by SET07997.1 or SEU08553.1.
- H2S + O-Acetyl-L-homoserine -> Acetate + Homocysteine in the cytosol. O-acetyl-L-homoserine:hydrogen sulfide S-(3-amino-3-carboxypropyl)transferase (EC 2.5.1.49, 4.2.99.10), encoded by SEU20741.1 or SET77391.1 or SET49491.1 or SES95708.1.
- Homocysteine + 5-Methyltetrahydropteroyltri-L-glutamate <-> L-Methionine + Tetrahydropteroyltri-L-glutamate in the cytosol. 5-Methyltetrahydropteroyltri-L-glutamate:L-homocysteine S-methyltransferase (EC 2.1.1.14), encoded by SET79061.1.
- H2O + ATP + L-Methionine -> Phosphate + PPi + S-Adenosyl-L-methionine + H+ in the cytosol. ATP:L-methionine S-adenosyltransferase (EC 2.5.1.6), encoded by SET48867.1.
- H2O + L-Methionine + trdox <-> L-Methionine S-oxide + trdrd in the cytosol. L-methionine:oxidized-thioredoxin S-oxidoreductase (EC 1.8.4.13, 1.8.4.14), encoded by SET00868.1.
- O-Acetyl-L-homoserine + H2S2O3 + trdrd -> Acetate + H+ + Sulfite + Homocysteine + trdox in the cytosol. O-acetyl-L-homoserine acetate-lyase (L-homocysteine forming), encoded by SEU20741.1 or SET77391.1 or SET49491.1 or SES95708.1.
- Homocysteine + 5-Methyltetrahydrofolate <-> L-Methionine + Tetrahydrofolate in the cytosol. 5-Methyltetrahydrofolate:L-homocysteine S-methyltransferase (EC 2.1.1.13), encoded by SET63998.1 or SET63944.1.
- H2O + S-Adenosyl-homocysteine <-> Homocysteine + Adenosine in the cytosol. S-Adenosyl-L-homocysteine hydrolase (EC 3.3.1.1), encoded by SES93048.1.
- Succinyl-CoA + L-Homoserine -> CoA + O-Succinyl-L-homoserine in the cytosol. Succinyl-CoA:L-homoserine O-succinyltransferase (EC 2.3.1.46), encoded by SET60810.1.
- O-Succinyl-L-homoserine + H2S -> Succinate + Homocysteine in the cytosol. O4-succinyl-L-homoserine:hydrogen sulfide S-(3-amino-3-carboxypropyl)transferase (EC 2.5.1.-, 2.5.1.48), encoded by SEU20741.1 or SET77391.1 or SET49491.1 or SES95708.1.